Gut microbiome atlas model msp_0881: Biotin metabolism
Organism: Haemophilus parainfluenzae (metagenomic species pangenome msp_0881)
3 reactions.
The model file names no subsystems; reactions are grouped by the subsystem or pathway that their identifiers have in BiGG, VMH, KEGG or MetaCyc, so a group may be only a fragment of its pathway.

1. Biotin:CoA ligase (AMP-forming), EC 6.2.1.11, 6.3.4.9, 6.3.4.10, 6.3.4.11, 6.3.4.15
   PPi + Biotinyl-5-AMP → ATP + H+ + BIOT  (cytosol)

2. 7,8-Diaminononanoate:carbon-dioxide cyclo-ligase, EC 6.3.3.3
   ATP + CO2 + 7-8-Diaminononanoate → ADP + Phosphate + 3 H+ + Dethiobiotin  (cytosol)

3. Biotinyl-5'-AMP:apo-[carboxylase] ligase (AMP-forming), EC 6.3.4.9, 6.3.4.10, 6.3.4.11, 6.3.4.15
   Biotinyl-5-AMP + Apo-[carboxylase] → AMP + Holo-[carboxylase]  (cytosol)